Pyrimidine metabolism in Lachnospiraceae bacterium UBA3273 (metagenomic species pangenome msp_1979)
Subsystem of Gut microbiome atlas model msp_1979, a genome-scale metabolic model of Lachnospiraceae bacterium UBA3273 (metagenomic species pangenome msp_1979). It holds 48 reactions.
The model file names no subsystems; reactions are grouped by the subsystem or pathway that their identifiers have in BiGG, VMH, KEGG or MetaCyc, so a group may be only a fragment of its pathway.

1. UDPglucose pyrophosphohydrolase (rxn00212), EC 3.6.1.8, 3.6.1.9, 3.6.1.45
   H2O + UDP-glucose => Glucose-1-phosphate + UMP  (cytosol)

2. ATP:nucleoside-phosphate phosphotransferase (rxn00119), EC 2.7.4.4, 2.7.4.14, 2.7.4.22, 2.7.4.-
   ATP + UMP <=> ADP + UDP  (cytosol)

3. Uridine 5'-monophosphate phosphohydrolase (rxn00708), EC 3.1.3.5, 3.1.3.5
   H2O + UMP => Phosphate + H+ + Uridine  (cytosol)

4. ATP:uridine 5'-phosphotransferase (rxn00709), EC 2.7.1.48
   ATP + Uridine => ADP + UMP  (cytosol)

5. Orotidine-5'-phosphate carboxy-lyase (rxn00710), EC 4.1.1.23
   H+ + Orotidylic acid <=> CO2 + UMP  (cytosol)

6. UTP:uridine 5'-phosphotransferase (rxn00712), EC 2.7.1.48
   UTP + Uridine => UDP + UMP  (cytosol)

7. GTP:uridine 5'-phosphotransferase (rxn00713), EC 2.7.1.48
   GTP + Uridine => GDP + UMP  (cytosol)

8. ITP:uridine 5'-phosphotransferase (rxn00715), EC 2.7.1.48
   ITP + Uridine => IDP + UMP  (cytosol)

9. Uridine:orthophosphate ribosyltransferase (rxn01366), EC 2.4.2.2, 2.4.2.3
   Phosphate + H+ + Uridine <=> Uracil + Ribose 1-phosphate  (cytosol)

10. UMP:pyrophosphate phosphoribosyltransferase (rxn00711), EC 2.4.2.9
   Uracil + PRPP => PPi + UMP  (cytosol)

11. deoxyuridine:orthophosphate 2-deoxy-D-ribosyltransferase (rxn01799), EC 2.4.2.1, 2.4.2.4, 2.4.2.23, 2.4.2.2
   Phosphate + H+ + Deoxyuridine <=> Uracil + deoxyribose-1-phosphate  (cytosol)

12. dGTP:uridine 5'-phosphotransferase (rxn01370), EC 2.7.1.48
   dGTP + Uridine => UMP + dGDP  (cytosol)

13. dUTP:uridine 5'-phosphotransferase (rxn01679), EC 2.7.1.48
   Uridine + dUTP => UMP + dUDP  (cytosol)

14. Cytidine-5'-monophosphate phosphoribo(deoxyribo)hydrolase (rxn00362), EC 3.2.2.10
   H2O + CMP <=> ribose-5-phosphate + Cytosine  (cytosol)

15. Cytidine ribohydrolase (rxn01541), EC 3.2.2.8
   H2O + Cytidine <=> D-Ribose + Cytosine  (cytosol)

16. Cytidine-5'-monophosphate phosphohydrolase (rxn00363), EC 3.1.3.5, 3.1.3.5
   H2O + CMP => Phosphate + H+ + Cytidine  (cytosol)

17. ATP:cytidine 5'-phosphotransferase (rxn00365), EC 2.7.1.48
   ATP + Cytidine => ADP + CMP  (cytosol)

18. UTP:cytidine 5'-phosphotransferase (rxn00368), EC 2.7.1.48
   UTP + Cytidine => UDP + CMP  (cytosol)

19. GTP:cytidine 5'-phosphotransferase (rxn00369), EC 2.7.1.48
   GTP + Cytidine => GDP + CMP  (cytosol)

20. ITP:cytidine 5'-phosphotransferase (rxn00707), EC 2.7.1.48
   ITP + Cytidine => CMP + IDP  (cytosol)

21. Cytidine aminohydrolase (rxn01368), EC 3.5.4.5
   H2O + H+ + Cytidine => NH3 + Uridine  (cytosol)

22. dGTP:cytidine 5'-phosphotransferase (rxn01510), EC 2.7.1.48
   dGTP + Cytidine => CMP + dGDP  (cytosol)

23. dUTP:cytidine 5'-phosphotransferase (rxn01706), EC 2.7.1.48
   dUTP + Cytidine => CMP + dUDP  (cytosol)

24. ATP:CMP phosphotransferase (rxn00364), EC 2.7.4.14
   ATP + CMP <=> ADP + CDP  (cytosol)

25. Carbon-dioxide:L-glutamine amido-ligase (ADP-forming, (rxn00414), EC 6.3.5.5
   H2O + 2 ATP + L-Glutamine + H2CO3 => 2 ADP + Phosphate + L-Glutamate + H+ + Carbamoylphosphate  (cytosol)

26. Carbamoyl-phosphate:L-aspartate carbamoyltransferase (rxn01018), EC 2.1.3.2
   L-Aspartate + Carbamoylphosphate => Phosphate + 2 H+ + N-Carbamoyl-L-aspartate  (cytosol)

27. (S)-Dihydroorotate amidohydrolase (rxn01465), EC 3.5.2.3
   H2O + S-Dihydroorotate <=> H+ + N-Carbamoyl-L-aspartate  (cytosol)

28. N-Carbamoyl-beta-alanine amidohydrolase (rxn00654), EC 3.5.1.6
   H2O + 2 H+ + 3-Ureidopropanoate => CO2 + NH3 + beta-Alanine  (cytosol)

29. P1,P4-Bis(5'-nucleosyl)-tetraphosphate nucleotidohydrolase (rxn00714), EC 3.6.1.17
   H2O + UppppU => UTP + UMP  (cytosol)

30. UTP:ammonia ligase(ADP-forming) (rxn00410), EC 6.3.4.2
   ATP + NH3 + UTP <=> ADP + Phosphate + CTP + 2 H+  (cytosol)

31. CTP pyrophosphohydrolase (rxn00367), EC 3.6.1.8
   H2O + CTP => PPi + CMP  (cytosol)

32. UTP:ammonia ligase(ADP-forming) (rxn00412), EC 6.3.4.2
   H2O + ATP + L-Glutamine + UTP => ADP + Phosphate + L-Glutamate + CTP + 2 H+  (cytosol)

33. Uridine triphosphate pyrophosphohydrolase (rxn00463), EC 3.6.1.8, 3.6.1.19
   H2O + UTP => PPi + UMP  (cytosol)

34. Ribonucleotide reductase: UTP (rxn05236), EC 1.17.4.2
   UTP + trdrd => H2O + dUTP + trdox  (cytosol)

35. dUTP nucleotidohydrolase (rxn01519), EC 3.6.1.19, 3.6.1.23
   H2O + dUTP => PPi + dUMP  (cytosol)

36. 5'-nucleotidase (dUMP) (rxn01521), EC 3.1.3.5, 3.1.3.5
   H2O + dUMP => Phosphate + H+ + Deoxyuridine  (cytosol)

37. ATP:deoxyuridine 5'-phosphotransferase (rxn01518), EC 2.7.1.21
   ATP + Deoxyuridine => ADP + dUMP  (cytosol)

38. (S)-Dihydroorotate:(acceptor) oxidoreductase (rxn01361), EC 1.3.1.14, 1.3.99.11, 1.3.3.2
   NADH + H+ + Orotate => NAD + S-Dihydroorotate  (cytosol)

39. Orotidine-5'-phosphate:pyrophosphate phosphoribosyltransferase (rxn01362), EC 2.4.2.10
   PRPP + Orotate => PPi + Orotidylic acid  (cytosol)

40. ATP:dTMP phosphotransferase (rxn01513), EC 2.7.4.12, 2.7.4.9
   ATP + dTMP <=> ADP + dTDP  (cytosol)

41. Deoxycytidine aminohydrolase (rxn01800), EC 3.5.4.14, 3.5.4.5
   H2O + H+ + Deoxycytidine => NH3 + Deoxyuridine  (cytosol)

42. ATP:pseudouridine 5'-phosphotransferase (rxn02375), EC 2.7.1.83
   ATP + Pseudouridine => ADP + Pseudouridine 5'-phosphate  (cytosol)

43. 2',3'-Cyclic UMP 3'-nucleotidohydrolase (rxn02522), EC 3.1.4.16
   H2O + 2',3'-Cyclic UMP => 3'-UMP  (cytosol)

44. Uridine 3'-monophosphate phosphohydrolase (rxn01367), EC 3.1.3.6
   H2O + 3'-UMP => Phosphate + H+ + Uridine  (cytosol)

45. 2',3'-Cyclic CMP 3'-nucleotidohydrolase (rxn02762), EC 3.1.4.16
   H2O + 2',3'-Cyclic CMP => 3'-CMP  (cytosol)

46. Cytidine 3'-phosphate phosphohydrolase (rxn01704), EC 3.1.3.6
   H2O + 3'-CMP => Phosphate + H+ + Cytidine  (cytosol)

47. 3-Ureidoisobutyrate amidohydrolase (rxn03188), EC 3.5.1.6
   H2O + 2 H+ + 3-Ureidoisobutyrate => CO2 + NH3 + 3-Aminoisobutanoate  (cytosol)

48. TRDR (rxn05289), EC 1.6.4.5, 1.8.1.9
   NADP + trdrd => NADPH + H+ + trdox  (cytosol)